1122157.5 (emmamglass/ProbioticsAndWomensHealth): Vitamin B6 metabolism
Organism: Laribacter hongkongensis DSM 14985
13 reactions and 11 genes.
The model file names no subsystems; reactions are grouped by the subsystem or pathway that their identifiers have in BiGG, VMH, KEGG or MetaCyc, so a group may be only a fragment of its pathway.
Gene identifiers with a prefix, such as rsk:RSKD131_0231, appear to be sequence matches in KEGG and can belong to other species.

1. 2.7.1.35 (Plastidal) (rxn38692_c), EC 2.7.1.-
   Pyridoxol + ATP <-> Pyridoxine phosphate + ADP + H+  (cytosol)
   Genes: rsk:RSKD131_0231

2. 1.4.3.5 (Plastidal) (rxn38693_c)
   O2 + Pyridoxine phosphate -> H2O2 + Pyridoxal phosphate  (cytosol)
   Genes: mass:CR152_11255 or lhk:LHK_02017

3. Rxnbwi-11.D (rxn38691_c), EC 2.7.1.35
   Pyridoxal + ATP <-> Pyridoxal phosphate + ADP + H+  (cytosol)
   Genes: rsk:RSKD131_0231

4. 2.7.1.35 (Plastidal) (rxn38694_c)
   PM + ATP <-> Pyridoxamine phosphate + ADP + H+  (cytosol)
   Genes: rsk:RSKD131_0231

5. 1.4.3.5 (Plastidal) (rxn31960_c)
   H2O + O2 + Pyridoxamine phosphate -> NH3 + Pyridoxal phosphate + H2O2  (cytosol)
   Genes: mass:CR152_11255 or lhk:LHK_02017

6. Pyridoxine:oxygen oxidoreductase (deaminating) (rxn01252_c), EC 1.1.3.12, 1.4.3.5
   O2 + Pyridoxol -> H2O2 + Pyridoxal  (cytosol)
   Genes: mass:CR152_11255 or lhk:LHK_02017

7. Pyridoxamine:oxygen oxidoreductase (deaminating) (rxn01251_c), EC 1.4.3.5
   PM + H2O + O2 -> NH3 + H2O2 + Pyridoxal  (cytosol)
   Genes: mass:CR152_11255 or lhk:LHK_02017

8. NAD-dependent threonine 4-phosphate dehydrogenase (rxn03951_c), EC 1.1.1.262
   4-(Phosphonooxy)-threonine + NAD <-> 2-Amino-3-oxo-4-phosphonooxybutyrate + NADH + H+  (cytosol)
   Genes: rhj:HZY79_12550 or lhk:LHK_03036

9. rxn05116 (rxn05116_c)
   H+ + 2-Amino-3-oxo-4-phosphonooxybutyrate -> 3-Amino-2-oxopropyl phosphate + CO2  (cytosol)
   Genes: rhj:HZY79_12550 or lhk:LHK_03036

10. pyridoxine 5'-phosphate synthase (rxn04070_c), EC 2.6.99.2
   3-Amino-2-oxopropyl phosphate + 1-deoxy-D-xylulose5-phosphate -> 2 H2O + Phosphate + H+ + Pyridoxine phosphate  (cytosol)
   Genes: ctt:CtCNB1_0984 or lhk:LHK_01468

11. O-Phospho-4-hydroxy-L-threonine phospho-lyase (adding water) (rxn03446_c), EC 4.2.3.1
   H2O + 4-(Phosphonooxy)-threonine -> 4-Hydroxy-L-threonine + Phosphate  (cytosol)
   Genes: camp:CFT03427_1061 or lhk:LHK_00587

12. 2-(Acetamidomethylene)Succinate Amidohydrolase (Deaminating, Decarboxylating) (rxn01205_c), EC 3.5.1.29
   2-(Acetamidomethylene)succinate + 2 H2O + H+ -> CO2 + NH3 + Acetate + 4-Oxobutanoate  (cytosol)
   Genes: mam:Mesau_02079

13. O-Phospho-4-hydroxy-L-threonine:2-oxoglutarate aminotransferase (rxn03445_c), EC 2.6.1.52
   4-(Phosphonooxy)-threonine + 2-Oxoglutarate <-> 2-Oxo-3-hydroxy-4-phosphobutanoate + L-Glutamate  (cytosol)
   Genes: lhk:LHK_01839

Genes: rsk:RSKD131_0231, mass:CR152_11255, lhk:LHK_02017, rhj:HZY79_12550, lhk:LHK_03036, camp:CFT03427_1061, lhk:LHK_00587, mam:Mesau_02079, lhk:LHK_01839, ctt:CtCNB1_0984, lhk:LHK_01468